Cardiolipin Biosynthesis CL(a-13:0/i-22:0/i-17:0/i-21:0) (SMP0048690, PW049597)

Organism: Homo sapiens
Category: Disease

Reactions
1. NADH + Dihydroxyacetone phosphate + Hydrogen Ion => NAD + Glycerol 3-phosphate; catalyst: Glycerol-3-phosphate dehydrogenase [NAD(+)], cytoplasmic (GPD1)
2. Anteisotridecanoyl-CoA + Glycerol 3-phosphate => Coenzyme A + LPA(a-13:0/0:0); catalyst: Glycerol-3-phosphate acyltransferase 1, mitochondrial (GPAM)
3. LPA(a-13:0/0:0) + Isodocosanoyl-CoA => Coenzyme A + PA(a-13:0/i-22:0); catalyst: 1-acyl-sn-glycerol-3-phosphate acyltransferase epsilon (AGPAT5)
4. Cytidine triphosphate + PA(a-13:0/i-22:0) => CDP-DG(a-13:0/i-22:0) + Pyrophosphate; catalyst: Phosphatidate cytidylyltransferase 2 (CDS2); EC 2.7.7.41
5. CDP-DG(a-13:0/i-22:0) + Glycerol 3-phosphate => PGP(a-13:0/i-22:0) + Cytidine monophosphate; catalyst: CDP-diacylglycerol--glycerol-3-phosphate 3-phosphatidyltransferase, mitochondrial (PGS1); EC 2.7.8.5
6. PGP(a-13:0/i-22:0) + Water => PG(a-13:0/i-22:0) + Phosphate; catalyst: Phosphatidylglycerophosphatase and protein-tyrosine phosphatase 1 (PTPMT1)
7. PG(a-13:0/i-22:0) + CDP-DG(i-17:0/i-21:0) => CL(a-13:0/i-22:0/i-17:0/i-21:0) + Cytidine monophosphate; catalyst: Cardiolipin synthase (CRLS1)

Linked pathways
Glycolysis via Dihydroxyacetone phosphate

Proteins
Phosphatidate cytidylyltransferase 2 (CDS2, O95674); Cardiolipin synthase (CRLS1, Q9UJA2); CDP-diacylglycerol--glycerol-3-phosphate 3-phosphatidyltransferase, mitochondrial (PGS1, Q32NB8); Glycerol-3-phosphate acyltransferase 1, mitochondrial (GPAM, Q9HCL2); Glycerol-3-phosphate dehydrogenase [NAD(+)], cytoplasmic (GPD1, P21695); Phosphatidylglycerophosphatase and protein-tyrosine phosphatase 1 (PTPMT1, Q8WUK0); 1-acyl-sn-glycerol-3-phosphate acyltransferase epsilon (AGPAT5, Q9NUQ2)

Metabolites
Anteisotridecanoyl-CoA; CDP-DG(a-13:0/i-22:0); CDP-DG(i-17:0/i-21:0); CL(a-13:0/i-22:0/i-17:0/i-21:0); Coenzyme A; Cytidine monophosphate; Cytidine triphosphate; Dihydroxyacetone phosphate; Glycerol 3-phosphate; Hydrogen Ion; Isodocosanoyl-CoA; LPA(a-13:0/0:0); NAD; NADH; PA(a-13:0/i-22:0); PG(a-13:0/i-22:0); PGP(a-13:0/i-22:0); Phosphate; Pyrophosphate; Water

Summary
Cardiolipin (CL) is an important component of the inner mitochondrial membrane where it constitutes about 20% of the total lipid composition. It is essential for the optimal function of numerous enzymes that are involved in mitochondrial energy metabolism. (Wikipedia) Cardiolipin biosynthesis occurs mainly in the mitochondria, but there also exists an alternative synthesis route for CDP-diacylglycerol that takes place in the endoplasmic reticulum. This second route may supplement this pathway. All membrane-localized enzymes are coloured dark green in the image. First, dihydroxyacetone phosphate (or glycerone phosphate) from glycolysis is used by the cytosolic enzyme glycerol-3-phosphate dehydrogenase [NAD(+)] to synthesize sn-glycerol 3-phosphate. Second, the mitochondrial outer membrane enzyme glycerol-3-phosphate acyltransferase esterifies an acyl-group to the sn-1 position of sn-glycerol 3-phosphate to form 1-acyl-sn-glycerol 3-phosphate (lysophosphatidic acid or LPA). Third, the enzyme 1-acyl-sn-glycerol-3-phosphate acyltransferase converts LPA into phosphatidic acid (PA or 1,2-diacyl-sn-glycerol 3-phosphate) by esterifying an acyl-group to the sn-2 position of the glycerol backbone. PA is then transferred to the inner mitochondrial membrane to continue cardiolipin synthesis. Fourth, magnesium-dependent phosphatidate cytidylyltransferase catalyzes the conversion of PA into CDP-diacylglycerol. Fifth, CDP-diacylglycerol--glycerol-3-phosphate 3-phosphatidyltransferase synthesizes phosphatidylglycerophosphate (PGP). Sixth, phosphatidylglycerophosphatase and protein-tyrosine phosphatase dephosphorylates PGP to form phosphatidylglycerol (PG). Last, cardiolipin synthase catalyzes the synthesis of cardiolipin by transferring a phosphatidyl group from a second CDP-diacylglycerol to PG. It requires a divalent metal cation cofactor. Newly synthesized cardiolipins undergo remodeling, a process carried out by the enzyme tafazzin. A mutated tafazzin gene disrupts this post-synthetic remodeling and causes Barth syndrome (BTHS), an X-linked human disease (PMID: 16973164). BTHS patients seem to lack acyl specificity and consequently, many potential cardiolipin species can exist (PMID: 16226238).

References
PMID 16678169, PMID 21173190, PMID 22409430, PMID 18238778, PMID 16460752, PMID 24549054, PMID 7772607, PMID 14702039, PMID 17974005